One subsystem of 712118.0 (lanl/friendlyNets), a genome-scale metabolic model of Actinomyces sp. oral taxon 172: 12 reactions and 10 genes.
The model file names no subsystems; reactions are grouped by the subsystem or pathway that their identifiers have in BiGG, VMH, KEGG or MetaCyc, so a group may be only a fragment of its pathway.

reaction | equation | compartment | EC | gene rule | PMID
N-Succinyl-L-2,6-diaminoheptanedioate:2-oxoglutarate amino-transferase | N-Succinyl-L-2,6-diaminopimelate + 2-Oxoglutarate ⇌ N-Succinyl-L-2-amino-6-oxopimelate + L-Glutamate | cytosol | 2.6.1.17 | ERH32171.1 | -
N-Succinyl-LL-2,6-diaminoheptanedioate amidohydrolase | H2O + N-Succinyl-L-2,6-diaminopimelate ⇌ Succinate + LL-2,6-Diaminopimelate | cytosol | 3.5.1.18 | ERH31625.1 or ERH24549.1 | -
LL-2,6-Diaminoheptanedioate 2-epimerase | LL-2,6-Diaminopimelate ⇌ meso-2,6-Diaminopimelate | cytosol | 5.1.1.7 | ERH30614.1 | -
meso-2,6-diaminoheptanedioate carboxy-lyase (L-lysine-forming) | H+ + meso-2,6-Diaminopimelate → CO2 + L-Lysine | cytosol | 4.1.1.20 | ERH23144.1 | -
UDP-N-acetylmuramoyl-L-alanyl-D-glutamate:(L)-meso-2,6-diaminoheptanedioate gamma-ligase (ADP-forming) | ATP + meso-2,6-Diaminopimelate + UDP-N-acetylmuramoyl-L-alanyl-D-glutamate → ADP + Phosphate + H+ + UDP-N-acetylmuramoyl-L-alanyl-D-gamma-glutamyl-meso-2-6-diaminopimelate | cytosol | 6.3.2.13 | - | -
UDP-N-acetylmuramoyl-L-alanyl-D-glutamyl-meso-2,6-diaminoheptanedioate:D-alanyl-D-alanine ligase(ADP-forming) | UDP-N-acetylmuramoyl-L-alanyl-D-gamma-glutamyl-meso-2-6-diaminopimelate + ATP + Ala-Ala → ADP + Phosphate + H+ + UDP-N-acetylmuramoyl-L-alanyl-D-glutamyl-6-carboxy-L-lysyl-D-alanyl- D-alanine | cytosol | 6.3.2.10, 6.3.2.15 | ERH23078.1 | -
L-aspartate-4-semialdehyde hydro-lyase [adding pyruvate and cyclizing; (2S,4S)-4-hydroxy-2,3,4,5-tetrahydrodipicolinate-forming] | Pyruvate + L-Aspartate4-semialdehyde ⇌ (2S,4S)-4-Hydroxy-2,3,4,5-tetrahydrodipicolinate + H2O + H+ | cytosol | 4.3.3.7 | ERH30599.1 or ERH23383.1 | -
2,3,4,5-tetrahydrodipicolinate:NADP+ 4-oxidoreductase | H2O + NADP + tetrahydrodipicolinate ⇌ NADPH + H+ + (2S,4S)-4-Hydroxy-2,3,4,5-tetrahydrodipicolinate | cytosol | - | ERH30597.1 | -
2,3,4,5-tetrahydrodipicolinate:NAD+ 4-oxidoreductase | H2O + NAD + tetrahydrodipicolinate ⇌ NADH + H+ + (2S,4S)-4-Hydroxy-2,3,4,5-tetrahydrodipicolinate | cytosol | 1.17.1.8 | ERH30597.1 | -
rxn03012 | L-2-Amino-6-oxopimelate → H2O + H+ + tetrahydrodipicolinate | cytosol | 3.5.99.- | - | -
Succinyl-CoA:2,3,4,5-tetrahydropyridine-2,6-dicarboxylate N-succinyltransferase | tetrahydrodipicolinate + H2O + Succinyl-CoA → CoA + N-Succinyl-L-2-amino-6-oxopimelate | cytosol | 2.3.1.117 | ERH32172.1 | -
2,3,4,5-Tetrahydrodipicolinate:NADP+ oxidoreductase | NADP + tetrahydrodipicolinate ⇌ NADPH + H+ + Dihydrodipicolinate | cytosol | 1.3.1.26 | ERH30597.1 | -

Genes: ERH30614.1, ERH23144.1, ERH32171.1, ERH23078.1, ERH32172.1, ERH30597.1, ERH31625.1, ERH24549.1, ERH30599.1, ERH23383.1

Subsystem: Lysine biosynthesis